A KEGG organism pathway
Organism: Cyanistes caeruleus (blue tit) (Eukaryotes > Animals > Birds > Passeriformes)
Genes are placed on KEGG's reference pathway by orthology. The organism may not use every step.

Reactions
Sulfate => Adenylyl sulfate. ATP + Sulfate <=> Diphosphate + Adenylyl sulfate (R00529, EC 2.7.7.4). Catalysed by 3'-phosphoadenosine 5'-phosphosulfate synthase: PAPSS1 (111927764), PAPSS2 (111931635).
Adenylyl sulfate => 3'-Phosphoadenylyl sulfate. ATP + Adenylyl sulfate <=> ADP + 3'-Phosphoadenylyl sulfate (R00509, EC 2.7.1.25). Catalysed by 3'-phosphoadenosine 5'-phosphosulfate synthase: PAPSS1, PAPSS2.

Name of this pathway: Sulfur cycle - Cyanistes caeruleus (blue tit)
KEGG pathway ccae01320
Class: Pathway map
